UTI89 (AuReMe/MeneVal): anaerobic energy metabolism (invertebrates, cytosol)
Organism: an organism or community that the file does not name
4 reactions and 14 genes.

reaction | equation | compartment | EC | gene rule | PMID
alanine racemase 1 | L-alanine <-> D-alanine | cytosol | - | (UTI89_C4626) or (UTI89_C1376) or (UTI89_C1810) | -
putative aminotransferase | L-aspartate + 2-oxoglutarate <-> oxaloacetate + L-glutamate | cytosol | - | (UTI89_C1658) or (UTI89_C2711) or (UTI89_C2572) or (UTI89_C1000) | -
malate dehydrogenase | (S)-malate + NAD+ <-> oxaloacetate + NADH + H+ | cytosol | - | (UTI89_C3667) or (UTI89_C1697) or (UTI89_C0804) or (UTI89_C4117) or (UTI89_C2490) | -
pyruvate kinase I | H+ + phosphoenolpyruvate + ADP -> pyruvate + ATP | cytosol | - | (UTI89_C2058) or (UTI89_C1868) | -

Genes: UTI89_C4626, UTI89_C1376, UTI89_C1810, UTI89_C1658, UTI89_C2711, UTI89_C2572, UTI89_C1000, UTI89_C3667, UTI89_C1697, UTI89_C0804, UTI89_C4117, UTI89_C2490, UTI89_C2058, UTI89_C1868